AGORA2 Clostridium sp KLE 1755: Valine, leucine, and isoleucine metabolism
Organism: Clostridium sp KLE 1755
24 reactions and 22 genes.

1. (R)-2,3-Dihydroxy-3-methylpentanoate:NADP+ oxidoreductase, EC 1.1.1.86
   (R)-2,3-Dihydroxy-3-methylpentanoate + NADP+ <-> (R)-3-Hydroxy-3-methyl-2-oxopentanoate + H+ + NADPH  (cytosol)
   Genes: HMPREF1548_RS16285

2. (S)-2-Aceto-2-hydroxybutanoate isomerase, EC 1.1.1.86, 5.4.99.3
   (S)-2-Aceto-2-hydroxybutanoate <-> (R)-3-Hydroxy-3-methyl-2-oxopentanoate  (cytosol)
   Genes: HMPREF1548_RS16285

3. acyl-CoA dehydrogenase (Isobutiryl-CoA), EC 1.3.8.1
   2 isobutyryl-CoA(4-) + O2 -> 2 2-Methylprop-2-enoyl-CoA + 2 H2O  (cytosol)
   Genes: HMPREF1548_RS28595 or HMPREF1548_RS29280

4. dihydroxy-acid dehydratase (2,3-dihydroxy-3-methylbutanoate), EC 4.2.1.9
   (R)-2,3-Dihydroxy-3-methylbutanoate -> 3-methyl-2-oxobutanoate + H2O  (cytosol)
   Genes: HMPREF1548_RS06710 or HMPREF1548_RS27220 or HMPREF1548_RS12585

5. 3-methyl-2-oxobutanoate synthase, EC 2.3.3.13, 4.1.3.12
   3-Carboxy-3-hydroxy-4-methylpentanoate + CoA + H+ <-> 3-methyl-2-oxobutanoate + Acetyl-CoA + H2O  (cytosol)
   Genes: HMPREF1548_RS20920 or HMPREF1548_RS21610

6. Valine Transaminase, EC 2.6.1.42, 2.6.1.6
   2-Oxoglutarate + L-valine <-> 3-methyl-2-oxobutanoate + L-glutamate  (cytosol)
   Genes: HMPREF1548_RS18905

7. Isoleucine Transaminase, EC 2.6.1.42
   2-Oxoglutarate + L-isoleucine <-> 3-methyl-2-oxopentanoate + L-glutamate  (cytosol)
   Genes: HMPREF1548_RS18905

8. 2-oxoisovalerate dehydrogenase (acylating; 3-methyl-2-oxopentanoate), EC 1.2.1.25
   3-methyl-2-oxopentanoate + CoA + NAD+ -> 2-methylbutanoyl-CoA(4-) + CO2 + NADH  (cytosol)

9. (S)-2-methylbutanoyl-CoA:oxygen 2,3-oxidoreductase, EC 1.3.8.1
   2 2-methylbutanoyl-CoA(4-) + O2 -> 2 2-methylcrotonoyl-CoA(4-) + 2 H2O  (cytosol)
   Genes: HMPREF1548_RS29280 or HMPREF1548_RS28595

10. Leucine Transaminase, EC 2.6.1.42, 2.6.1.6, 2.6.1.67
   2-Oxoglutarate + L-leucine <-> 4-methyl-2-oxopentanoate + L-glutamate  (cytosol)
   Genes: HMPREF1548_RS18905

11. 2-oxoisovalerate dehydrogenase (acylating; 4-methyl-2-oxopentaoate), EC 1.2.1.25
   4-methyl-2-oxopentanoate + CoA + NAD+ <-> CO2 + Isovaleryl-CoA + NADH  (cytosol)

12. Dihydroxy-acid dehydratase (2,3-dihydroxy-3-methylpentanoate), EC 4.2.1.9
   (R)-2,3-Dihydroxy-3-methylpentanoate -> 3-methyl-2-oxopentanoate + H2O  (cytosol)
   Genes: HMPREF1548_RS27220 or HMPREF1548_RS06710 or HMPREF1548_RS12585

13. 3 hydroxyisobutyrate dehydrogenase, EC 1.1.1.31
   3-hydroxy-2-methylpropanoate + NAD+ -> 2-methyl-3-oxopropanoate + H+ + NADH  (cytosol)
   Genes: HMPREF1548_RS28590

14. 3-isopropylmalate dehydrogenase (EC 1.1.1.85)
   3-Carboxy-2-hydroxy-4-methylpentanoate + NAD+ <-> 3-Carboxy-4-methyl-2-oxopentanoate + H+ + NADH  (cytosol)
   Genes: HMPREF1548_RS12580

15. 3-isopropylmalate dehydratase, EC 4.2.1.33
   3-Carboxy-2-hydroxy-4-methylpentanoate <-> 2-Isopropylmaleate + H2O  (cytosol)
   Genes: HMPREF1548_RS16270 or HMPREF1548_RS16275 or (HMPREF1548_RS16275 and HMPREF1548_RS16270)

16. 2-isopropylmalate hydratase, EC 4.2.1.33
   2-Isopropylmaleate + H2O <-> 3-Carboxy-3-hydroxy-4-methylpentanoate  (cytosol)
   Genes: HMPREF1548_RS16270 or HMPREF1548_RS16275 or (HMPREF1548_RS16270 and HMPREF1548_RS16275)

17. ketol-acid reductoisomerase (2,3-dihydroxy-3-methylbutanoate), EC 1.1.1.86
   (R)-2,3-Dihydroxy-3-methylbutanoate + NADP+ <-> (S)-2-Acetolactate + H+ + NADPH  (cytosol)
   Genes: HMPREF1548_RS16285

18. 2-Acetolactate pyruvate-lyase (carboxylating), EC 2.2.1.6
   (S)-2-Acetolactate + Thiamine diphosphate <-> Hydroxy ethyl Thiamin diphosphate + Pyruvate  (cytosol)
   Genes: (HMPREF1548_RS12590 or HMPREF1548_RS04645 or HMPREF1548_RS16300) and (HMPREF1548_RS16295 or HMPREF1548_RS04650 or HMPREF1548_RS16290)

19. (S)-2-Aceto-2-hydroxybutanoate pyruvate-lyase (carboxylating), EC 2.2.1.6
   2-Oxobutanoate + Hydroxy ethyl Thiamin diphosphate <-> (S)-2-Aceto-2-hydroxybutanoate + Thiamine diphosphate  (cytosol)
   Genes: (HMPREF1548_RS16290 or HMPREF1548_RS04650 or HMPREF1548_RS16295) and (HMPREF1548_RS12590 or HMPREF1548_RS04645 or HMPREF1548_RS16300)

20. pyruvatethiamin diphosphate acetaldehydetransferase, EC 2.2.1.6
   H+ + Pyruvate + Thiamine diphosphate -> CO2 + Hydroxy ethyl Thiamin diphosphate  (cytosol)
   Genes: (HMPREF1548_RS16300 or HMPREF1548_RS04645 or HMPREF1548_RS12590) and (HMPREF1548_RS04650 or HMPREF1548_RS16290 or HMPREF1548_RS16295)

21. (S)-2-Acetolactate isomerase, EC 5.4.99.3, 1.1.1.86
   (S)-2-Acetolactate <-> 2-Oxo-3-hydroxyisovalerate  (cytosol)
   Genes: HMPREF1548_RS16285

22. ketol-acid reductoisomerase (2,3-dihydroxy-3-methylbutanoate), EC 1.1.1.86
   (R)-2,3-Dihydroxy-3-methylbutanoate + NADP+ <-> 2-Oxo-3-hydroxyisovalerate + H+ + NADPH  (cytosol)
   Genes: HMPREF1548_RS16285

23. 2-Methylacetyl-CoA thiolase, EC 2.3.1.16
   2-methylacetoacetyl-CoA(4-) + CoA -> Acetyl-CoA + Propanoyl-CoA  (cytosol)
   Genes: HMPREF1548_RS28580 or HMPREF1548_RS24040

24. methylmalonate-semialdehyde dehydrogenase (propanol), EC 1.2.1.27
   CoA + NAD+ + Propanal -> H+ + NADH + Propanoyl-CoA  (cytosol)
   Genes: HMPREF1548_RS11395

Genes: HMPREF1548_RS16285, HMPREF1548_RS20920, HMPREF1548_RS21610, HMPREF1548_RS16290, HMPREF1548_RS04650, HMPREF1548_RS16295, HMPREF1548_RS12590, HMPREF1548_RS04645, HMPREF1548_RS16300, HMPREF1548_RS29280, HMPREF1548_RS28595, HMPREF1548_RS06710, HMPREF1548_RS27220, HMPREF1548_RS12585, HMPREF1548_RS28590, HMPREF1548_RS18905, HMPREF1548_RS12580, HMPREF1548_RS16270, HMPREF1548_RS16275, HMPREF1548_RS28580, HMPREF1548_RS24040, HMPREF1548_RS11395